AGORA2 Bifidobacterium breve MCC 1114: Cholesterol metabolism
Organism: Bifidobacterium breve MCC 1114
3 reactions and 1 gene.

1. Dimethylallyltranstransferase, EC 2.5.1.1
   Dimethylallyl diphosphate + Isopentenyl diphosphate => Geranyl diphosphate + Diphosphate  (cytosol)
   Genes: unknown gene and BBM1114_RS01445 and unknown genes
   Rhea 22411; KEGG R01658; MetaNetX MNXR97512

2. Geranyltranstransferase, EC 2.5.1.10
   Geranyl diphosphate + Isopentenyl diphosphate => Farnesyl diphosphate + Diphosphate  (cytosol)
   Genes: BBM1114_RS01445 and unknown genes
   Rhea 19364; KEGG R02003; MetaNetX MNXR99634

3. Farnesyltranstransferase, EC 2.5.1.29
   Farnesyl diphosphate + Isopentenyl diphosphate => 2-trans,6-trans,10-trans-geranylgeranyl diphosphate(3-) + Diphosphate  (cytosol)
   Genes: BBM1114_RS01445
   MetaNetX MNXR55435